One subsystem of Hyphomicrobium-nitrativorans (paromita98/RECONSTRUCTION-OF-GENOME-SCALE-METABOLIC-MODEL), a genome-scale metabolic model of Hyphomicrobium nitrativorans: 19 reactions and 11 genes.

1. precorrin-6Y:NADP+ oxidoreductase, EC 1.3.1.54
   NADP + Precorrin 6B <=> H+ + NADPH + Precorrin 6A  (cytosol)

2. Precorrin 5 <=> Precorrin 6X, EC 2.1.1.152
   2 H+ + Acetate + S-Adenosyl-homocysteine + Precorrin 6A => H2O + S-Adenosyl-L-methionine + Precorrin 5  (cytosol)
   Genes: NC_022997_1_1500680_1501432

3. S-Adenosyl-L-methionine:uroporphyrin-III C-methyltransferase, EC 2.1.1.107
   2 S-Adenosyl-L-methionine + UroporphyrinogenIII <=> H+ + 2 S-Adenosyl-homocysteine + Precorrin 2  (cytosol)
   Genes: NC_022997_1_1499902_1500603

4. S-Adenosyl-L-methionine:precorrin-4 C20-methyltransferase, EC 2.1.1.130
   S-Adenosyl-L-methionine + Precorrin 2 <=> H+ + S-Adenosyl-homocysteine + Precorrin 3A  (cytosol)

5. S-Adenosyl-L-methionine:1-precorrin-6Y C5,15-methyltransferase (C-12-decarboxylating), EC 2.1.1.132
   2 S-Adenosyl-L-methionine + Precorrin 6B <=> CO2 + 2 H+ + 2 S-Adenosyl-homocysteine + Precorrin 8  (cytosol)
   Genes: NC_022997_1_1505125_1503929

6. S-Adenosyl-L-methionine:precorrin-3B C17-methyltransferase, EC 2.1.1.131
   S-Adenosyl-L-methionine + Precorrin 3B <=> 2 H+ + S-Adenosyl-homocysteine + Precorrin 4  (cytosol)
   Genes: NC_022997_1_1506673_1505930

7. S-adenosyl-L-methionine:precorrin-4 C11 methyltransferase, EC 2.1.1.133
   S-Adenosyl-L-methionine + Precorrin 4 <=> H+ + S-Adenosyl-homocysteine + Precorrin 5  (cytosol)
   Genes: NC_022997_1_1503546_1502803

8. precorrin-3B C17-methyltransferase, EC 2.1.1.131
   S-Adenosyl-L-methionine + Cobalt-precorrin 3 <=> S-Adenosyl-homocysteine + Cobalt-precorrin 4  (cytosol)
   Genes: NC_022997_1_1506673_1505930

9. precorrin-6Y C5,15-methyltransferase (decarboxylating), EC 2.1.1.132
   2 S-Adenosyl-L-methionine + Cobalt-precorrin 6B <=> CO2 + H+ + 2 S-Adenosyl-homocysteine + Cobalt-precorrin 8  (cytosol)
   Genes: NC_022997_1_1505125_1503929

10. S-adenosyl-L-methionine:uroporphyrinogen-III C-methyltransferase, EC 2.1.1.107
   S-Adenosyl-L-methionine + UroporphyrinogenIII <=> H+ + S-Adenosyl-homocysteine + Precorrin 1  (cytosol)
   Genes: NC_022997_1_1499902_1500603

11. S-adenosyl-L-methionine:precorrin-1 C-methyltransferase, EC 2.1.1.107
   S-Adenosyl-L-methionine + Precorrin 1 <=> S-Adenosyl-homocysteine + Precorrin 2  (cytosol)
   Genes: NC_022997_1_1499902_1500603

12. precorrin-8X methylmutase, EC 5.4.99.61, 5.4.1.2
   Cobalt-precorrin 8 => Cobyrinate  (cytosol)
   Genes: NC_022997_1_1508042_1507494

13. cobalt-precorrin-4 methyltransferase, EC 2.1.1.133
   S-Adenosyl-L-methionine + Cobalt-precorrin 4 => H+ + S-Adenosyl-homocysteine + Cobalt-precorrin 5  (cytosol)
   Genes: NC_022997_1_1503546_1502803

14. Precorrin 8X 11,12-methylmutase, EC 5.4.99.61, 5.4.1.2
   3 H+ + Precorrin 8 <=> Hydrogenobyrinate  (cytosol)
   Genes: NC_022997_1_1508042_1507494

15. rxn06887, EC 6.3.5.9
   2 H2O + 2 ATP + 2 L-Glutamine + Hydrogenobyrinate => 2 H+ + 2 ADP + 2 Phosphate + 2 L-Glutamate + Hydrogenobyrinate diamide  (cytosol)
   Genes: NC_022997_1_1502764_1501457

16. hydrogenobyrinic-acid-a,c-diamide:cobalt cobalt-ligase (ADP-forming), EC 6.6.1.2
   H2O + ATP + Co2+ + Hydrogenobyrinate diamide <=> 5 H+ + ADP + Phosphate + Cob(II)yrinate diamide  (cytosol)
   Genes: (NC_022997_1_1285798_1289355 or NC_022997_1_1512800_1509447) and NC_022997_1_133548_131701 and NC_022997_1_134884_133892

17. precorrin-3A,NADH:oxygen oxidoreductase (20-hydroxylating), EC 1.14.13.83
   2 H+ + O2 + NADH + Precorrin 3A => H2O + NAD + Precorrin 3B  (cytosol)

18. rxn07588, EC 2.1.1.132
   S-Adenosyl-L-methionine + Cobalt-precorrin 6B => CO2 + S-Adenosyl-homocysteine + Cobalt-precorrin 7  (cytosol)
   Genes: NC_022997_1_1505125_1503929

19. precorrin-6A reductase, EC 1.3.1.54
   H+ + NADPH + Cobalt-precorrin 6 <=> NADP + Cobalt-precorrin 6B  (cytosol)

Genes: NC_022997_1_1499902_1500603, NC_022997_1_1505125_1503929, NC_022997_1_1508042_1507494, NC_022997_1_1506673_1505930, NC_022997_1_1503546_1502803, NC_022997_1_1500680_1501432, NC_022997_1_1285798_1289355, NC_022997_1_1512800_1509447, NC_022997_1_133548_131701, NC_022997_1_134884_133892, NC_022997_1_1502764_1501457

Subsystem: cob(II)yrinate a,c-diamide biosynthesis II (late cobalt incorporation)